Transport in an organism or community that the file does not name
Subsystem of v7_tac125_gg_growth_bounds (mdziurzynski/tac125_to_pytfa), a genome-scale metabolic model of an organism or community that the file does not name. It holds 91 reactions and 77 genes.
The model file names no subsystems; reactions are grouped by the subsystem or pathway that their identifiers have in BiGG, VMH, KEGG or MetaCyc, so a group may be only a fragment of its pathway.

1. Ammonia transport via diffusion (rxn05466)
   NH3 [extracellular] <-> NH3 [cytosol]
   Genes: PSHA_RS11135

2. Octadecanoate transport via proton symport (rxn10161)
   H+ [extracellular] + ocdca [extracellular] <-> H+ [cytosol] + ocdca [cytosol]
   Genes: PSHA_RS11955

3. choline transport via proton symport (rxn09692)
   H+ [extracellular] + Choline [extracellular] <-> H+ [cytosol] + Choline [cytosol]
   Genes: PSHA_RS07070 or PSHA_RS10085

4. Hypoxanthine ion-coupled transport (rxn05201)
   H+ [extracellular] + HYXN [extracellular] <-> H+ [cytosol] + HYXN [cytosol]
   Genes: PSHA_RS05755

5. GLUt4i (rxn05298)
   L-Glutamate [extracellular] + Na+ [extracellular] <-> L-Glutamate [cytosol] + Na+ [cytosol]
   Genes: PSHA_RS10315 or PSHA_RS09470

6. GLUt2 (rxn05297)
   L-Glutamate [extracellular] + H+ [extracellular] <-> L-Glutamate [cytosol] + H+ [cytosol]
   Genes: PSHA_RS09470

7. Vitamin ABC transport (rxn05187)
   H2O [cytosol] + ATP [cytosol] + Vitamin B12 [extracellular] -> ADP [cytosol] + Phosphate [cytosol] + H+ [cytosol] + Vitamin B12 [cytosol]
   Genes: PSHA_RS12635 and PSHA_RS12615

8. SERt2 (rxn05307), EC 2.A.42.-.-
   L-Serine [extracellular] + H+ [extracellular] <-> L-Serine [cytosol] + H+ [cytosol]
   Genes: PSHA_RS01005

9. Threonine transport (rxn12521)
   L-Threonine [extracellular] + H+ [extracellular] <-> L-Threonine [cytosol] + H+ [cytosol]
   Genes: PSHA_RS01005

10. INSt2r (rxn05316)
   H+ [extracellular] + Inosine [extracellular] <-> H+ [cytosol] + Inosine [cytosol]
   Genes: PSHA_RS15250

11. ZN2t4 (rxn05315)
   Zn2+ [cytosol] + H+ [extracellular] + K+ [extracellular] <-> Zn2+ [extracellular] + H+ [cytosol] + K+ [cytosol]
   Genes: PSHA_RS16235

12. Orthophosphate-ABC transport (rxn05145), EC 3.6.3.27, 3.A.1.7.-, 7.3.2.1
   H2O [cytosol] + ATP [cytosol] + Phosphate [extracellular] -> ADP [cytosol] + 2 Phosphate [cytosol] + H+ [cytosol]
   Genes: PSHA_RS01540 and PSHA_RS01535 and PSHA_RS01530 and PSHA_RS02940

13. Pantothenate sodium symporter (rxn10180)
   PAN [extracellular] + Na+ [extracellular] <-> PAN [cytosol] + Na+ [cytosol]
   Genes: PSHA_RS16970

14. iron (II) transport via ABC system (rxn05555)
   H2O [cytosol] + ATP [cytosol] + Fe2+ [extracellular] -> ADP [cytosol] + Phosphate [cytosol] + H+ [cytosol] + Fe2+ [cytosol]
   Genes: UNIVERSAL

15. cytochrome oxidase bd (menaquinol-8: 2 protons) (rxn10806)
   0.5 O2 [cytosol] + 2 H+ [cytosol] + Menaquinol 8 [cytosol] -> H2O [cytosol] + 2 H+ [extracellular] + Menaquinone 8 [cytosol]
   Genes: (PSHA_RS10995 and PSHA_RS11000 and PSHA_RS11005 and PSHA_RS11010) or (PSHA_RS12460 and PSHA_RS12455) or (PSHA_RS09970 and PSHA_RS09975) or PSHA_RS08095

16. Sulfate-ABC transport (rxn05153), EC 3.6.3.25
   H2O [cytosol] + ATP [cytosol] + Sulfate [extracellular] -> ADP [cytosol] + Phosphate [cytosol] + Sulfate [cytosol] + H+ [cytosol]
   Genes: PSHA_RS05260

17. sulfate transport in via proton symport (rxn05651), EC 2.A.53.-.-
   Sulfate [extracellular] + H+ [extracellular] <-> Sulfate [cytosol] + H+ [cytosol]
   Genes: PSHA_RS06900

18. Cytidine ion-coupled transport (rxn05198)
   H+ [extracellular] + Cytidine [extracellular] <-> H+ [cytosol] + Cytidine [cytosol]
   Genes: PSHA_RS15250

19. LYSt3r (rxn05305)
   L-Lysine [cytosol] + H+ [extracellular] <-> L-Lysine [extracellular] + H+ [cytosol]
   Genes: PSHA_RS15105 or PSHA_RS06100

20. deoxyguanosine transport in via proton symport (rxn09688)
   H+ [extracellular] + Deoxyguanosine [extracellular] <-> H+ [cytosol] + Deoxyguanosine [cytosol]
   Genes: PSHA_RS15250

21. chlorideion transport out via diffusion (rxn10473)
   Cl- [extracellular] <-> Cl- [cytosol]
   Genes: UNIVERSAL

22. manganese transport in via proton symport (rxn05618), EC 2.A.55.-.-
   Mn2+ [extracellular] + H+ [extracellular] -> Mn2+ [cytosol] + H+ [cytosol]
   Genes: PSHA_RS08365

23. butanoate transport in via proton symport (rxn05683)
   H+ [extracellular] + Butyrate [extracellular] <-> H+ [cytosol] + Butyrate [cytosol]
   Genes: PSHA_RS00695

24. Uridine ion-coupled transport (rxn05199)
   H+ [extracellular] + Uridine [extracellular] <-> H+ [cytosol] + Uridine [cytosol]
   Genes: PSHA_RS15250

25. potassium transport out via proton antiport (rxn05596), EC 2.A.37.-.-
   H+ [extracellular] + K+ [cytosol] <-> H+ [cytosol] + K+ [extracellular]
   Genes: PSHA_RS00100 and PSHA_RS00075

26. phosphate ABC transporter permease protein (rxn11268)
   PPi [cytosol] + H+ [cytosol] -> PPi [extracellular] + H+ [extracellular]
   Genes: PSHA_RS01555

27. Thymidine ion-coupled transport (rxn05200)
   H+ [extracellular] + Thymidine [extracellular] <-> H+ [cytosol] + Thymidine [cytosol]
   Genes: PSHA_RS15250

28. Potassium uptake (rxn05206), EC 1.A.1.-.-
   K+ [extracellular] <-> K+ [cytosol]
   Genes: PSHA_RS03485 or PSHA_RS12590 or PSHA_RS12410 or PSHA_RS04620 or PSHA_RS10770

29. H2Ot5 (rxn05319)
   H2O [extracellular] <-> H2O [cytosol]
   Genes: none (spontaneous)

30. cadmium transport out via ABC system (rxn05516), EC 3.6.3.3, 3.6.3.46, 3.A.3.-.-
   H2O [cytosol] + ATP [cytosol] + Cd2+ [cytosol] -> ADP [cytosol] + Phosphate [cytosol] + H+ [cytosol] + Cd2+ [extracellular]
   Genes: PSHA_RS04940

31. cadminum transport out via antiport (rxn05517)
   H+ [extracellular] + K+ [extracellular] + Cd2+ [cytosol] <-> H+ [cytosol] + K+ [cytosol] + Cd2+ [extracellular]
   Genes: PSHA_RS16235

32. Maltotriose transport via ABC system (rxn05608), EC 3.6.3.18
   H2O [cytosol] + ATP [cytosol] + Amylotriose [extracellular] -> ADP [cytosol] + Phosphate [cytosol] + H+ [cytosol] + Amylotriose [cytosol]
   Genes: PSHA_RS15900

33. transport of (r)-3-hydroxybutanoate [extraorganism-cytosol](passive) (rxn12405)
   (R)-3-Hydroxybutanoate [extracellular] <-> (R)-3-Hydroxybutanoate [cytosol]
   Genes: PSHA_RS14470

34. Fe3+-ABC transport (rxn05195), EC 3.6.3.30, 7.2.2.e
   H2O [cytosol] + ATP [cytosol] + fe3 [extracellular] -> ADP [cytosol] + Phosphate [cytosol] + H+ [cytosol] + fe3 [cytosol]
   Genes: UNIVERSAL

35. Mercury (Hg+2) ABC transporter (rxn10343)
   H2O [cytosol] + ATP [cytosol] + Hg2+ [cytosol] -> ADP [cytosol] + Phosphate [cytosol] + H+ [cytosol] + Hg2+ [extracellular]
   Genes: PSHA_RS04940

36. O2 transport via diffusion (rxn05468)
   O2 [extracellular] <-> O2 [cytosol]
   Genes: none (spontaneous)

37. CO2 transport via diffusion (rxn05467)
   CO2 [extracellular] <-> CO2 [cytosol]
   Genes: none (spontaneous)

38. Hexadecanoate transport via proton symport (rxn10162)
   H+ [extracellular] + Palmitate [extracellular] <-> H+ [cytosol] + Palmitate [cytosol]
   Genes: PSHA_RS11955

39. deoxyuridine transport in via proton symport (rxn09685)
   H+ [extracellular] + Deoxyuridine [extracellular] <-> H+ [cytosol] + Deoxyuridine [cytosol]
   Genes: PSHA_RS15250

40. deoxyinosine transport in via proton symport (rxn09687)
   H+ [extracellular] + Deoxyinosine [extracellular] <-> H+ [cytosol] + Deoxyinosine [cytosol]
   Genes: PSHA_RS15250

41. Cob(1)alamin transport via ABC system (rxn10147), EC 3.6.3.33
   H2O [cytosol] + ATP [cytosol] + Cbl [extracellular] -> ADP [cytosol] + Phosphate [cytosol] + H+ [cytosol] + Cbl [cytosol]
   Genes: PSHA_RS12635 and PSHA_RS12615 and PSHA_RS11225

42. cytochrome oxidase bo3 (ubiquinol-8: 2.5 protons) (rxn10113)
   0.5 O2 [cytosol] + 2.5 H+ [cytosol] + Ubiquinol-8 [cytosol] -> H2O [cytosol] + 2.5 H+ [extracellular] + Ubiquinone-8 [cytosol]
   Genes: (PSHA_RS10995 and PSHA_RS11000 and PSHA_RS11005 and PSHA_RS11010) or (PSHA_RS12460 and PSHA_RS12455) or (PSHA_RS09970 and PSHA_RS09975 and PSHA_RS09985 and PSHA_RS09990) or PSHA_RS08095

43. cytochrome-c oxidase (H+/e- = 2) (rxn10043), EC 1.9.3.1
   0.5 O2 [cytosol] + 6 H+ [cytosol] + 2 Cytochrome c2+ [cytosol] <-> H2O [cytosol] + 4 H+ [extracellular] + 2 Cytochrome c3+ [cytosol]
   Genes: PSHA_RS14080 and PSHA_RS14090 and PSHA_RS14095

44. Proton sodium antiport (rxn05209)
   H+ [cytosol] + Na+ [extracellular] <-> H+ [extracellular] + Na+ [cytosol]
   Genes: PSHA_RS06155 or (PSHA_RS16525 and PSHA_RS09930) or PSHA_RS02555 or PSHA_RS17505

45. glycine reversible transport via sodium symport (rxn10537)
   Glycine [extracellular] + Na+ [extracellular] <-> Glycine [cytosol] + Na+ [cytosol]
   Genes: PSHA_RS09350 or PSHA_RS09410

46. Uracil ion-coupled transport (rxn05197), EC 2.A.40.-.-
   H+ [extracellular] + Uracil [extracellular] <-> H+ [cytosol] + Uracil [cytosol]
   Genes: PSHA_RS16675

47. DADNt2 (rxn05317)
   H+ [extracellular] + Deoxyadenosine [extracellular] <-> H+ [cytosol] + Deoxyadenosine [cytosol]
   Genes: PSHA_RS15250

48. acetoacetate transport via proton symport (rxn05484)
   H+ [extracellular] + Acetoacetate [extracellular] <-> H+ [cytosol] + Acetoacetate [cytosol]
   Genes: PSHA_RS00695

49. D-mannose transport in via proton symport (rxn05611)
   H+ [extracellular] + D-Mannose [extracellular] <-> H+ [cytosol] + D-Mannose [cytosol]
   Genes: PSHA_RS09875

50. Na+:proline symport (rxn05221)
   L-Proline [extracellular] + Na+ [extracellular] <-> L-Proline [cytosol] + Na+ [cytosol]
   Genes: PSHA_RS04065

51. Lead (Pb+2) ABC transporter (rxn10344)
   H2O [cytosol] + ATP [cytosol] + Pb [cytosol] -> ADP [cytosol] + Phosphate [cytosol] + H+ [cytosol] + Pb [extracellular]
   Genes: PSHA_RS04940

52. ADNt2r (rxn05318)
   H+ [extracellular] + Adenosine [extracellular] <-> H+ [cytosol] + Adenosine [cytosol]
   Genes: PSHA_RS15250

53. cobalt transport in/out via permease (no H+) (rxn10474)
   Co2+ [cytosol] <-> Co2+ [extracellular]
   Genes: PSHA_RS12700

54. maltohexaose transport via ABC system (rxn10174)
   H2O [cytosol] + ATP [cytosol] + Maltohexaose [extracellular] -> ADP [cytosol] + Phosphate [cytosol] + H+ [cytosol] + Maltohexaose [cytosol]
   Genes: PSHA_RS15900

55. Maltose-ABC transport (rxn05170), EC 3.6.3.18, 3.6.3.19, 3.A.1.1.-
   H2O [cytosol] + ATP [cytosol] + Maltose [extracellular] -> ADP [cytosol] + Phosphate [cytosol] + H+ [cytosol] + Maltose [cytosol]
   Genes: PSHA_RS15900

56. Urea transport via facilitate diffusion (rxn05667)
   Urea [extracellular] <-> Urea [cytosol]
   Genes: none (spontaneous)

57. Cobalamin uptake in via ABC transport (rxn05515), EC 3.6.3.33
   H2O [cytosol] + ATP [cytosol] + Vitamin B12r [extracellular] -> ADP [cytosol] + Phosphate [cytosol] + H+ [cytosol] + Vitamin B12r [cytosol]
   Genes: PSHA_RS12635 and PSHA_RS12615

58. maltose transport via PEP:Pyr PTS (rxn05607)
   Phosphoenolpyruvate [cytosol] + Maltose [extracellular] <-> Pyruvate [cytosol] + maltose-6-phosphate [cytosol]
   Genes: PSHA_RS15900

59. Tetradecanoate transport via proton symport (rxn10163)
   H+ [extracellular] + Myristic acid [extracellular] <-> H+ [cytosol] + Myristic acid [cytosol]
   Genes: PSHA_RS11955

60. hydrogenase (ubiquinone-8: 2 protons) (rxn10118), EC 1.18.99.1
   2 H+ [cytosol] + H2 [cytosol] + Ubiquinone-8 [cytosol] -> 2 H+ [extracellular] + Ubiquinol-8 [cytosol]
   Genes: PSHA_RS09970

61. PIt6 (rxn05312), EC 2.A.20.-.-
   Phosphate [extracellular] + H+ [extracellular] <-> Phosphate [cytosol] + H+ [cytosol]
   Genes: PSHA_RS01555

62. TYRt6 (rxn05301), EC 2.A.3.1.-
   H+ [extracellular] + L-Tyrosine [extracellular] <-> H+ [cytosol] + L-Tyrosine [cytosol]
   Genes: PSHA_RS10450

63. Phenylalanine transport (rxn05306), EC 2.A.3.1.-
   H+ [extracellular] + L-Phenylalanine [extracellular] <-> H+ [cytosol] + L-Phenylalanine [cytosol]
   Genes: PSHA_RS10450

64. Deoxycytidine ion-coupled transport (rxn05205)
   H+ [extracellular] + Deoxycytidine [extracellular] <-> H+ [cytosol] + Deoxycytidine [cytosol]
   Genes: PSHA_RS15250

65. Spermidine-ABC transport (rxn05175), EC 3.6.3.31
   H2O [cytosol] + ATP [cytosol] + Spermidine [extracellular] -> ADP [cytosol] + Phosphate [cytosol] + H+ [cytosol] + Spermidine [cytosol]
   Genes: AUTOCOMPLETION

66. Trimetaphosphate transport in via proton symport (rxn05722)
   H+ [extracellular] + Thiamine phosphate [extracellular] <-> H+ [cytosol] + Thiamine phosphate [cytosol]
   Genes: AUTOCOMPLETION

67. calcium transport via ABC system (rxn10447), EC 3.6.3.-
   H2O [cytosol] + ATP [cytosol] + Ca2+ [extracellular] -> ADP [cytosol] + Phosphate [cytosol] + Ca2+ [cytosol] + H+ [cytosol]
   Genes: AUTOCOMPLETION

68. Leucine uptake (rxn08785)
   L-Leucine [extracellular] + H+ [extracellular] -> H+ [cytosol] + L-Leucine [cytosol]
   Genes: PSHA_RS06340 or PSHA_RS04195

69. Nitrate (NO3- uptake) (rxn09005)
   Nitrate [extracellular] <-> Nitrate [cytosol]
   Genes: PSHA_RS06900 or PSHA_RS13095

70. Dipeptide transport via ABC system (ala-thr) (rxn05545), EC 3.A.1.5.-
   ATP [cytosol] + H2O [cytosol] + ala-L-Thr-L [extracellular] <-> ADP [cytosol] + Phosphate [cytosol] + H+ [cytosol] + ala-L-Thr-L [cytosol]
   Genes: PSHA_RS12100

71. peptidoglycan synthesis (rxn12306)
   Undecaprenyl-diphospho-N-acetylmuramoyl--N-acetylglucosamine-L-ala-D-glu-meso-2-6-diaminopimeloyl-D-ala-D-ala [cytosol] -> 0.8 D-Alanine [cytosol] + Bactoprenyl diphosphate [cytosol] + 0.9208 generic peptidoglycan (mass) [extracellular]
   Genes: GapFill

72. Glutamine transport (rxn09678)
   L-Glutamine [extracellular] + H+ [extracellular] -> L-Glutamine [cytosol] + H+ [cytosol]
   Genes: PSHA_RS13095 or PSHA_RS10730

73. Asparagine transport (rxn05508)
   L-Asparagine [extracellular] + 2 H+ [extracellular] -> L-Asparagine [cytosol] + 2 H+ [cytosol]
   Genes: PSHA_RS09875

74. Pyruvate transport via proton symport (rxn05469)
   Pyruvate [extracellular] + H+ [extracellular] -> Pyruvate [cytosol] + H+ [cytosol]
   Genes: PSHA_RS02885

75. Alanine transport (rxn05496)
   L-Alanine [extracellular] + H+ [extracellular] -> L-Alanine [cytosol] + H+ [cytosol]
   Genes: PSHA_RS13095 or PSHA_RS10730

76. Galactose transport (rxn05566)
   Galactose [extracellular] + H+ [extracellular] -> Galactose [cytosol] + H+ [cytosol]
   Genes: PSHA_RS12555

77. Gluconate transport (rxn05571)
   GLCN [extracellular] + H+ [extracellular] -> GLCN [cytosol] + H+ [cytosol]
   Genes: PSHA_RS17145

78. N-acetylneuraminate transport (rxn05487)
   Neu5Ac [extracellular] + H+ [extracellular] -> Neu5Ac [cytosol] + H+ [cytosol]
   Genes: GapFill

79. Mannitol transport via proton symport (rxn12587)
   D-Mannitol [extracellular] + H+ [extracellular] -> D-Mannitol [cytosol] + H+ [cytosol]
   Genes: PSHA_RS09875

80. Aspartate transport (rxn08165), EC 3.6.3.21
   L-Aspartate [extracellular] + 2 H+ [extracellular] -> L-Aspartate [cytosol] + 2 H+ [cytosol]
   Genes: PSHA_RS09875

81. Glutamate transport (rxn05672)
   L-Glutamate [extracellular] + H+ [extracellular] -> H+ [cytosol] + L-Glutamate [cytosol]
   Genes: PSHA_RS09875

82. ATP:D-fructose 6-phosphotransferase (rxn00547), EC 2.7.1.1, 2.7.1.4
   ATP [extracellular] + D-Fructose [cytosol] -> D-fructose-6-phosphate [cytosol] + ADP [cytosol]
   Genes: PSHA_RS15860

83. Fumarate transport via proton symport (2 H) (rxn10152)
   Fumarate [extracellular] -> Fumarate [cytosol]
   Genes: PSHA_RS06615

84. magnesium transport in/out via permease (no H+) (rxn05616), EC 1.A.35.-.-
   Mg [cytosol] <-> Mg [extracellular]
   Genes: PSHA_RS12700

85. magnesium transport via ABC system (rxn10571), EC 3.6.3.2, 7.2.2.m
   H2O [cytosol] + ATP [cytosol] + Mg [extracellular] -> ADP [cytosol] + Phosphate [cytosol] + H+ [cytosol] + Mg [cytosol]
   Genes: UNIVERSAL

86. malate-H+/Na+-lactate antiporter (rxn05604)
   2 H+ [extracellular] + L-Malate [extracellular] + L-Lactate [cytosol] + Na+ [cytosol] <-> 2 H+ [cytosol] + L-Malate [cytosol] + L-Lactate [extracellular] + Na+ [extracellular]
   Genes: PSHA_RS08215

87. Na+/malate symporter (rxn05207)
   L-Malate [extracellular] + Na+ [extracellular] <-> L-Malate [cytosol] + Na+ [cytosol]
   Genes: PSHA_RS08215

88. Na+ lactate / malate H+ antiporter (rxn05208)
   H+ [cytosol] + L-Malate [cytosol] + D-Lactate [extracellular] + Na+ [extracellular] <-> H+ [extracellular] + L-Malate [extracellular] + D-Lactate [cytosol] + Na+ [cytosol]
   Genes: PSHA_RS08215

89. L-lactate reversible transport via proton symport (rxn05602)
   H+ [extracellular] + L-Lactate [extracellular] <-> H+ [cytosol] + L-Lactate [cytosol]
   Genes: PSHA_RS04770

90. Copper transport via ABC system (rxn10481)
   H2O [cytosol] + ATP [cytosol] + Cu2+ [extracellular] -> ADP [cytosol] + Phosphate [cytosol] + Cu2+ [cytosol] + H+ [cytosol]
   Genes: PSHA_RS09060 or PSHA_RS04940

91. Copper export via ATPase (rxn05528), EC 3.6.3.-, 3.6.3.4, 3.A.3.-.-
   H2O [cytosol] + ATP [cytosol] + Cu2+ [cytosol] -> ADP [cytosol] + Phosphate [cytosol] + Cu2+ [extracellular] + H+ [cytosol]
   Genes: PSHA_RS09060 or PSHA_RS04940